One subsystem of bin14.fa_assembly.RAST.mdl (vicru93/Community-scale-metabolic-modelling-in-AD), a genome-scale metabolic model of an organism or community that the file does not name: 3 reactions and 4 genes.
The model file names no subsystems; reactions are grouped by the subsystem or pathway that their identifiers have in BiGG, VMH, KEGG or MetaCyc, so a group may be only a fragment of its pathway.

1. glycerol:NAD+ 2-oxidoreductase, EC 1.1.1.6
   NAD + Glycerol <-> NADH + H+ + Glycerone  (cytosol)
   Genes: bin14.fa_assembly.RAST.CDS.1199 and bin14.fa_assembly.RAST.CDS.1199_mRNA

2. Glycerol:NAD+ oxidoreductase, EC 1.1.1.1, 1.1.1.72, 1.1.1.-, 1.1.1.21
   NAD + Glycerol <-> NADH + H+ + D-Glyceraldehyde  (cytosol)
   Genes: bin14.fa_assembly.RAST.CDS.2139 and bin14.fa_assembly.RAST.CDS.2139_mRNA

3. ATP:glycerol 3-phosphotransferase, EC 2.7.1.30
   ATP + Glycerol -> ADP + H+ + Glycerol-3-phosphate  (cytosol)

Subsystem: Glycerolipid metabolism